# De Novo Triacylglycerol Biosynthesis TG(22:2(13Z,16Z)/22:0/22:6(4Z,7Z,10Z,13Z,16Z,19Z)) (SMP0025028, PW025903)

Organism: Homo sapiens
Category: Metabolic

## Reactions and transport
1. NADH + Dihydroxyacetone phosphate + Hydrogen Ion => NAD + Glycerol 3-phosphate; enzyme: Glycerol-3-phosphate dehydrogenase [NAD(+)], cytoplasmic (GPD1)
2. Docosadienoyl-CoA + Glycerol 3-phosphate => Coenzyme A + LPA(22:2(13Z,16Z)/0:0); enzyme: Glycerol-3-phosphate acyltransferase 1, mitochondrial (GPAM)
3. LPA(22:2(13Z,16Z)/0:0) + Docosanoyl-CoA => Coenzyme A + PA(22:2(13Z,16Z)/22:0); enzyme: 1-acyl-sn-glycerol-3-phosphate acyltransferase alpha (AGPAT1)
4. Water + PA(22:2(13Z,16Z)/22:0) => DG(22:2(13Z,16Z)/22:0/0:0) + Phosphate; enzyme: Phosphatidate phosphatase LPIN1 (LPIN1)
5. Docosahexaenoyl-CoA + DG(22:2(13Z,16Z)/22:0/0:0) => Coenzyme A + TG(22:2(13Z,16Z)/22:0/22:6(4Z,7Z,10Z,13Z,16Z,19Z)); enzyme: Diacylglycerol O-acyltransferase 1 (DGAT1)

## Linked pathways
Glycolysis via Dihydroxyacetone phosphate

## Proteins
Glycerol-3-phosphate acyltransferase 1, mitochondrial (GPAM, Q9HCL2); Glycerol-3-phosphate dehydrogenase [NAD(+)], cytoplasmic (GPD1, P21695); 1-acyl-sn-glycerol-3-phosphate acyltransferase alpha (AGPAT1, Q99943); Diacylglycerol O-acyltransferase 1 (DGAT1, O75907); Phosphatidate phosphatase LPIN1 (LPIN1, Q14693)

## Metabolites
Coenzyme A; DG(22:2(13Z,16Z)/22:0/0:0); Dihydroxyacetone phosphate; Docosadienoyl-CoA; Docosahexaenoyl-CoA; Docosanoyl-CoA; Glycerol 3-phosphate; Hydrogen Ion; LPA(22:2(13Z,16Z)/0:0); NAD; NADH; PA(22:2(13Z,16Z)/22:0); Phosphate; TG(22:2(13Z,16Z)/22:0/22:6(4Z,7Z,10Z,13Z,16Z,19Z)); Water

## Description
A triglyceride (TG, triacylglycerol, TAG, or triacylglyceride) is an ester derived from glycerol and three fatty acids. Triglycerides are the main constituents of body fat in humans and other animals, as well as vegetable fat. They are also present in the blood to enable the bidirectional transference of adipose fat and blood glucose from the liver, and are a major component of human skin oils. (Wikipedia) De novo biosynthesis of triglycerides is also known as the phosphatidic acid pathway, and it is mainly associated with the liver and adipose tissue. All membrane-localized enzymes are coloured dark green in the image. First, dihydroxyacetone phosphate (or glycerone phosphate) from glycolysis is used by the cytosolic enzyme glycerol-3-phosphate dehydrogenase [NAD(+)] to synthesize sn-glycerol 3-phosphate. Second, the mitochondrial outer membrane enzyme glycerol-3-phosphate acyltransferase esterifies an acyl-group to the sn-1 position of sn-glycerol 3-phosphate to form 1-acyl-sn-glycerol 3-phosphate (lysophosphatidic acid or LPA). The next three steps are localized to the endoplasmic reticulum membrane. The enzyme 1-acyl-sn-glycerol-3-phosphate acyltransferase converts LPA into phosphatidic acid (1,2-diacyl-sn-glycerol 3-phosphate) by esterifying an acyl-group to the sn-2 position of the glycerol backbone. Next, magnesium-dependent phosphatidate phosphatase catalyzes the conversion of phosphatidic acid into diacylglycerol. Last, the enzyme diacylglycerol O-acyltransferase synthesizes triacylglycerol from diacylglycerol and a fatty acyl-CoA.

## References
PMID 18238778, PMID 21873652, PMID 16214399, PMID 8944226, PMID 24549054, PMID 7772607, PMID 14702039, PMID 17974005